One subsystem of Empty model structure (qLSLab/integrate), a genome-scale metabolic model of Homo sapiens: 35 reactions and 19 genes.
The model file names no subsystems; reactions are grouped by the subsystem or pathway that their identifiers have in BiGG, VMH, KEGG or MetaCyc, so a group may be only a fragment of its pathway.

1. ANT, EC 2.7.4.6
   ADPc [cytosol] + ATPm [mitochondrium] -> ADPm [mitochondrium] + ATPc [cytosol]
   Genes: SLC25A5 or SLC25A4 or ENSG00000169100

2. TransportCO2
   CO2c [cytosol] <-> CO2m [mitochondrium]

3. TransportO2
   O2c [cytosol] -> O2m [mitochondrium]

4. GNT
   GDPc [cytosol] + GTPm [mitochondrium] <-> GDPm [mitochondrium] + GTPc [cytosol]
   Genes: ENSG00000169100

5. AQP8
   H2Oc [cytosol] <-> H2Om [mitochondrium]
   Genes: AQP8

6. TransportNH3
   NH3c [cytosol] <-> NH3m [mitochondrium]

7. TransportGLU5SA
   Lglu5semialdehydem [mitochondrium] <-> Lglu5semialdehydec [cytosol]

8. TransportHMGCoA
   HMGCoAm [mitochondrium] -> HMGCoAc [cytosol]

9. TransportIle
   isoleucinec [cytosol] -> isoleucinem [mitochondrium] Closed in the default model.

10. TransportLeu
   leucinec [cytosol] -> leucinem [mitochondrium]

11. TransportVal
   valinec [cytosol] -> valinem [mitochondrium]

12. TransportSer
   serinec [cytosol] -> serinem [mitochondrium]

13. TransportGly
   glycinem [mitochondrium] -> glycinec [cytosol]

14. mlthf Transport
   5_10methyleneTHFm [mitochondrium] -> 5_10methyleneTHFc [cytosol]

15. Transport_folate
   folatec [cytosol] -> folatem [mitochondrium]
   Genes: SLC25A32

16. TransportFormate
   formatec [cytosol] -> formatem [mitochondrium]

17. translocase
   carnitinem [mitochondrium] + palmitoyl_carnitinec [cytosol] -> carnitinec [cytosol] + palmitoyl_carnitinem [mitochondrium]
   Genes: SLC25A20

18. Transport3SALA
   3sulfinoalaninec [cytosol] + aspartatem [mitochondrium] -> 3sulfinoalaninem [mitochondrium] + aspartatec [cytosol]
   Genes: SLC25A13 or SLC25A12

19. TransportPropCoA
   propCoAc [cytosol] -> propCoAm [mitochondrium]

20. Transport_glycerol3P
   glycerol3Pc [cytosol] -> glycerol3Pm [mitochondrium]

21. Transport_DHAP
   DHAPm [mitochondrium] -> DHAPc [cytosol]

22. SLC25A11
   AKGc [cytosol] + malatem [mitochondrium] <-> AKGm [mitochondrium] + malatec [cytosol]
   Genes: SLC25A11 or SLC25A10

23. SLC25A1
   citratem [mitochondrium] + Hm [mitochondrium] + malatec [cytosol] -> citratec [cytosol] + Hc [cytosol] + malatem [mitochondrium]
   Genes: SLC25A1

24. MPC
   Hc [cytosol] + pyruvatec [cytosol] <-> Hm [mitochondrium] + pyruvatem [mitochondrium]
   Genes: MPC1 or MPC2 or SLC16A1

25. TransportLys
   Hm [mitochondrium] + lysinec [cytosol] -> Hc [cytosol] + lysinem [mitochondrium]
   Genes: SLC25A15 or SLC25A2

26. SLC25A2
   Hc [cytosol] + Pic [cytosol] -> Hm [mitochondrium] + Pim [mitochondrium]
   Genes: SLC25A3

27. TrasportGSH
   GSHc [cytosol] + Pim [mitochondrium] -> GSHm [mitochondrium] + Pic [cytosol]
   Genes: SLC25A10

28. SLC25A10
   fumaratec [cytosol] + Pim [mitochondrium] <-> fumaratem [mitochondrium] + Pic [cytosol]
   Genes: SLC25A10

29. FumSucAntiporter
   fumaratem [mitochondrium] + succinatec [cytosol] -> fumaratec [cytosol] + succinatem [mitochondrium]
   Genes: SLC25A10

30. GluCarrier
   glutamatec [cytosol] + Hc [cytosol] -> glutamatem [mitochondrium] + Hm [mitochondrium]
   Genes: SLC25A22 or SLC25A18

31. GLAST
   aspartatem [mitochondrium] + glutamatec [cytosol] + Hc [cytosol] -> aspartatec [cytosol] + glutamatem [mitochondrium] + Hm [mitochondrium]
   Genes: SLC25A13 or SLC25A12

32. ORNT
   citrullinem [mitochondrium] + Hc [cytosol] + ornithinec [cytosol] -> citrullinec [cytosol] + Hm [mitochondrium] + ornithinem [mitochondrium]
   Genes: SLC25A15 or SLC25A2

33. Transport3mop
   3mopc [cytosol] + Hc [cytosol] -> 3mopm [mitochondrium] + Hm [mitochondrium] Closed in the default model.

34. Transport4mop
   4mopc [cytosol] + Hc [cytosol] -> 4mopm [mitochondrium] + Hm [mitochondrium]

35. Transport3mob
   3mobc [cytosol] + Hc [cytosol] -> 3mobm [mitochondrium] + Hm [mitochondrium]

Genes: SLC25A11, SLC25A10, MPC1, MPC2, SLC16A1, SLC25A1, SLC25A3, SLC25A5, SLC25A4, ENSG00000169100, AQP8, SLC25A22, SLC25A18, SLC25A13, SLC25A12, SLC25A15, SLC25A2, SLC25A32, SLC25A20

Subsystem: Transport, Mitochondrial